De Novo Triacylglycerol Biosynthesis TG(20:2(11Z,14Z)/18:1(11Z)/22:2(13Z,16Z)) (SMP0160237, PW161906)

Organism: Bos taurus
Category: Metabolite Pathway / Metabolic
Propagated by homology from SMP0034587

Summary
A triglyceride (TG, triacylglycerol, TAG, or triacylglyceride) is an ester derived from glycerol and three fatty acids. Triglycerides are the main constituents of body fat in humans and other animals, as well as vegetable fat. They are also present in the blood to enable the bidirectional transference of adipose fat and blood glucose from the liver, and are a major component of human skin oils. (Wikipedia) De novo biosynthesis of triglycerides is also known as the phosphatidic acid pathway, and it is mainly associated with the liver and adipose tissue. All membrane-localized enzymes are coloured dark green in the image. First, dihydroxyacetone phosphate (or glycerone phosphate) from glycolysis is used by the cytosolic enzyme glycerol-3-phosphate dehydrogenase [NAD(+)] to synthesize sn-glycerol 3-phosphate. Second, the mitochondrial outer membrane enzyme glycerol-3-phosphate acyltransferase esterifies an acyl-group to the sn-1 position of sn-glycerol 3-phosphate to form 1-acyl-sn-glycerol 3-phosphate (lysophosphatidic acid or LPA). The next three steps are localized to the endoplasmic reticulum membrane. The enzyme 1-acyl-sn-glycerol-3-phosphate acyltransferase converts LPA into phosphatidic acid (1,2-diacyl-sn-glycerol 3-phosphate) by esterifying an acyl-group to the sn-2 position of the glycerol backbone. Next, magnesium-dependent phosphatidate phosphatase catalyzes the conversion of phosphatidic acid into diacylglycerol. Last, the enzyme diacylglycerol O-acyltransferase synthesizes triacylglycerol from diacylglycerol and a fatty acyl-CoA.

Reactions among these elements
1. Dihydroxyacetone phosphate + NADH => Glycerol 3-phosphate + NAD; catalysed by Glycerol-3-phosphate dehydrogenase [NAD(+)], cytoplasmic (GPD1)
2. Eicosadienoyl-CoA + Glycerol 3-phosphate => Coenzyme A + LysoPA(20:2(11Z,14Z)/0:0); catalysed by Glycerol-3-phosphate acyltransferase (GNPAT)
3. LysoPA(20:2(11Z,14Z)/0:0) + cis-Vaccenoyl-CoA => Coenzyme A + PA(20:2(11Z,14Z)/18:1(11Z)); catalysed by 1-Acyl-sn-glycerol-3-phosphate acyltransferase
4. PA(20:2(11Z,14Z)/18:1(11Z)) + Water => DG(20:2(11Z,14Z)/18:1(11Z)/0:0) + Phosphate; catalysed by Phosphatidate phosphatase
5. DG(20:2(11Z,14Z)/18:1(11Z)/0:0) + Docosadienoyl-CoA => TG(20:2(11Z,14Z)/18:1(11Z)/22:2(13Z,16Z)) + Coenzyme A; catalysed by Diacylglycerol O-acyltransferase

Proteins
Glycerol-3-phosphate dehydrogenase [NAD(+)], cytoplasmic (GPD1, Q5EA88)

Metabolites
cis-Vaccenoyl-CoA; Coenzyme A; DG(20:2(11Z,14Z)/18:1(11Z)/0:0); Dihydroxyacetone phosphate; Docosadienoyl-CoA; Eicosadienoyl-CoA; Glycerol 3-phosphate; Hydrogen Ion; LysoPA(20:2(11Z,14Z)/0:0); NAD; NADH; PA(20:2(11Z,14Z)/18:1(11Z)); Phosphate; TG(20:2(11Z,14Z)/18:1(11Z)/22:2(13Z,16Z)); Water

References
PMID 16305752, PMID 16276094, PMID 11860120, PMID 19393038, PMID 11827942, PMID 12077321